One subsystem of B_fragilis_HM_714 (behzadk/ParaGEM), a genome-scale metabolic model of an organism or community that the file does not name: 4 reactions and 5 genes.
The model file names no subsystems; reactions are grouped by the subsystem or pathway that their identifiers have in BiGG, VMH, KEGG or MetaCyc, so a group may be only a fragment of its pathway.

- 2-Oxoglutarate + CoA + H+ + Oxidized ferredoxin → CO2 + Succinyl-CoA + Reduced ferredoxin in the cytosol. 2-oxoglutarate synthase (rev) (EC 1.2.7.3), no gene assigned.
- ATP + Bicarbonate + Pyruvate → ADP + H+ + Oxaloacetate + Phosphate in the cytosol. Pyruvate carboxylase (EC 6.4.1.1), encoded by EIY95772_1 or EIZ00496_1 or (EIY89704_1 and EIY95771_1).
- NAD+ + Dihydrolipoamide → H+ + NADH + Lipoamide in the cytosol. Pyruvate dehydrogenase (dihydrolipoamide dehydrogenase) reversible (EC 1.8.1.4), encoded by EIZ02006_1.
- 2-Oxoglutarate + H+ + Lipoamide ⇌ CO2 + S Succinyldihydrolipoamide in the cytosol. Oxoglutarate dehydrogenase (lipoamide) (EC 1.2.4.2), no gene assigned.

Genes: EIY95772_1, EIZ00496_1, EIY89704_1, EIY95771_1, EIZ02006_1

Subsystem: TCA cycle